Cardiolipin Biosynthesis CL(18:2(9Z,12Z)/18:4(6Z,9Z,12Z,15Z)/20:3(11Z,14Z,17Z)/22:5(7Z,10Z,13Z,16Z,19Z)) (SMP0243856)

Organism: Homo sapiens
Category: Metabolic

Description
Cardiolipin (CL) is an important component of the inner mitochondrial membrane where it constitutes about 20% of the total lipid composition. It is essential for the optimal function of numerous enzymes that are involved in mitochondrial energy metabolism (Wikipedia). Cardiolipin biosynthesis occurs mainly in the mitochondria, but there also exists an alternative synthesis route for CDP-diacylglycerol that takes place in the endoplasmic reticulum. This second route may supplement this pathway. All membrane-localized enzymes are coloured dark green in the image. First, dihydroxyacetone phosphate (or glycerone phosphate) from glycolysis is used by the cytosolic enzyme glycerol-3-phosphate dehydrogenase [NAD(+)] to synthesize sn-glycerol 3-phosphate. Second, the mitochondrial outer membrane enzyme glycerol-3-phosphate acyltransferase esterifies an acyl-group to the sn-1 position of sn-glycerol 3-phosphate to form 1-acyl-sn-glycerol 3-phosphate (lysophosphatidic acid or LPA). Third, the enzyme 1-acyl-sn-glycerol-3-phosphate acyltransferase converts LPA into phosphatidic acid (PA or 1,2-diacyl-sn-glycerol 3-phosphate) by esterifying an acyl-group to the sn-2 position of the glycerol backbone. PA is then transferred to the inner mitochondrial membrane to continue cardiolipin synthesis. Fourth, magnesium-dependent phosphatidate cytidylyltransferase catalyzes the conversion of PA into CDP-diacylglycerol. Fifth, CDP-diacylglycerol--glycerol-3-phosphate 3-phosphatidyltransferase synthesizes phosphatidylglycerophosphate (PGP). Sixth, phosphatidylglycerophosphatase and protein-tyrosine phosphatase dephosphorylates PGP to form phosphatidylglycerol (PG). Last, cardiolipin synthase catalyzes the synthesis of cardiolipin by transferring a phosphatidyl group from a second CDP-diacylglycerol to PG. It requires a divalent metal cation cofactor.

Proteins
Glycerol-3-phosphate dehydrogenase [NAD(+)], cytoplasmic (GPD1, P21695); 1-Acyl-sn-glycerol-3-phosphate acyltransferase epsilon (AGPAT5, Q9NUQ2); Phosphatidate cytidylyltransferase 2 (CDS2, O95674); CDP-diacylglycerol--glycerol-3-phosphate 3-phosphatidyltransferase, mitochondrial (PGS1, Q32NB8); Phosphatidylglycerophosphatase and protein-tyrosine phosphatase 1 (PTPMT1, Q8WUK0); Cardiolipin synthase (CRLS1, Q9UJA2); Glycerol-3-phosphate acyltransferase

Genes in the diagram
GPAM

Metabolites
Coenzyme A; Cytidine monophosphate; Cytidine triphosphate; Dihydroxyacetone phosphate; Glycerol 3-phosphate; Hydrogen Ion; Linoleoyl-CoA; LysoPA(18:2(9Z,12Z)/0:0); NAD; NADH; PA(18:2(9Z,12Z)/18:4(6Z,9Z,12Z,15Z)); PG(16:0/16:0); Phosphate; Pyrophosphate; Stearidonoyl-CoA; Water

Reactions among these elements
1. Dihydroxyacetone phosphate + NADH => Glycerol 3-phosphate + NAD; catalysed by Glycerol-3-phosphate dehydrogenase [NAD(+)], cytoplasmic (GPD1)
2. Linoleoyl-CoA + Glycerol 3-phosphate => Coenzyme A + LysoPA(18:2(9Z,12Z)/0:0); catalysed by Glycerol-3-phosphate acyltransferase (GPAM), glycerol-3-phosphate acyltransferase
3. LysoPA(18:2(9Z,12Z)/0:0) + Stearidonoyl-CoA => Coenzyme A + PA(18:2(9Z,12Z)/18:4(6Z,9Z,12Z,15Z)); catalysed by 1-Acyl-sn-glycerol-3-phosphate acyltransferase epsilon

References
PMID 16678169, PMID 21173190, PMID 22409430, PMID 18238778, PMID 16460752, PMID 24549054, PMID 7772607, PMID 14702039, PMID 17974005